One subsystem of EMBL GEMs Dialister micraerophilus DSM 19965, a genome-scale metabolic model of Dialister micraerophilus DSM 19965: 3 reactions and 2 genes.
The model file names no subsystems; reactions are grouped by the subsystem or pathway that their identifiers have in BiGG, VMH, KEGG or MetaCyc, so a group may be only a fragment of its pathway.

1. Acyl-CoA dehydrogenase (butanoyl-CoA), EC 1.3.99.2
   Crotonoyl-CoA + H+ + Nicotinamide adenine dinucleotide - reduced => Butanoyl-CoA + Nicotinamide adenine dinucleotide  (cytosol)
   Genes: WP_007556456.1

2. Acyl-CoA dehydrogenase (hexanoyl-CoA), EC 1.3.1.44
   H+ + Trans-Hex-2-enoyl-CoA + Nicotinamide adenine dinucleotide - reduced => Hexanoyl-CoA (n-C6:0CoA) + Nicotinamide adenine dinucleotide  (cytosol)
   Genes: WP_007556456.1

3. Fatty acid  CoA ligase  tetradecanoate
   ATP + Coenzyme A + Tetradecanoate (n-C14:0) => AMP + Diphosphate + Tetradecanoyl-CoA (n-C14:0CoA)  (cytosol)
   Genes: WP_007556013.1

Subsystem: Fatty Acid Degradation